AGORA2 Bacteroides vulgatus ERR2221254: Folate metabolism
Organism: Bacteroides vulgatus ERR2221254
25 reactions and 22 genes.

1. 4-amino-4-deoxychorismate synthase, EC 2.6.1.85
   chorismate + L-glutamine => 4-amino-4-deoxychorismate + L-glutamate  (cytosol)
   Genes: ERR2221254.contigs.RAST.CDS.4096 or ERR2221254.contigs.RAST.CDS.4096 or ERR2221254.contigs.RAST.CDS.4409

2. 4-aminobenzoate synthase, EC 4.1.3.38
   4-amino-4-deoxychorismate => 4-Aminobenzoate + proton + Pyruvate  (cytosol)
   Genes: ERR2221254.contigs.RAST.CDS.4410

3. dihydropteroate synthase, EC 2.5.1.15
   2-Amino-4-hydroxy-6-hydroxymethyl-7,8-dihydropteridine + 4-Aminobenzoate => Dihydropteroate + Water  (cytosol)
   Genes: ERR2221254.contigs.RAST.CDS.3517

4. dihydrofolate synthase, EC 6.3.2.12
   ATP + Dihydropteroate + L-glutamate => ADP + 7,8-Dihydrofolate + proton + hydrogenphosphate  (cytosol)
   Genes: ERR2221254.contigs.RAST.CDS.2509 and ERR2221254.contigs.RAST.CDS.2509

5. dihydrofolate reductase, EC 1.5.1.3
   7,8-Dihydrofolate + Nicotinamide adenine dinucleotide phosphate <=> Folate + Nicotinamide adenine dinucleotide phosphate - reduced  (cytosol)
   Genes: ERR2221254.contigs.RAST.CDS.2300 or ERR2221254.contigs.RAST.CDS.729

6. Dihydrofolate Reductase, EC 1.5.1.3
   7,8-Dihydrofolate + proton + Nicotinamide adenine dinucleotide phosphate - reduced <=> Nicotinamide adenine dinucleotide phosphate + 5,6,7,8-Tetrahydrofolate  (cytosol)
   Genes: ERR2221254.contigs.RAST.CDS.2300 or ERR2221254.contigs.RAST.CDS.729

7. TetrahydrofolateL-glutamate gamma-ligase (ADP-forming), EC 6.3.2.17
   ATP + L-glutamate + 5,6,7,8-Tetrahydrofolate => ADP + proton + hydrogenphosphate + Tetrahydrofolyl-[Glu](2)  (cytosol)
   Genes: ERR2221254.contigs.RAST.CDS.2509 and ERR2221254.contigs.RAST.CDS.2509

8. Formate-Tetrahydrofolate Ligase, EC 6.3.2.17
   ATP + Formate + 5,6,7,8-Tetrahydrofolate => 10-Formyltetrahydrofolate + ADP + hydrogenphosphate  (cytosol)
   Genes: ERR2221254.contigs.RAST.CDS.839

9. Folylpolyglutamate Synthetase (10Fthf), EC 6.3.2.17
   10-Formyltetrahydrofolate + ATP + 4 L-glutamate => 10-formyltetrahydrofolate-[Glu](5) + ADP + 3 Water + proton + hydrogenphosphate  (cytosol)
   Genes: ERR2221254.contigs.RAST.CDS.2509 and ERR2221254.contigs.RAST.CDS.2509

10. formyltetrahydrofolate deformylase, EC 3.5.1.10
   10-Formyltetrahydrofolate + Water => Formate + proton + 5,6,7,8-Tetrahydrofolate  (cytosol)
   Genes: ERR2221254.contigs.RAST.CDS.3935

11. Glutamate formiminotransferase (EC 2.1.2.5) @ Glutamate formyltransferase
   5-Formiminotetrahydrofolate + L-glutamate <=> N-Formimidoyl-L-glutamate + proton + 5,6,7,8-Tetrahydrofolate  (cytosol)
   Genes: ERR2221254.contigs.RAST.CDS.4309

12. Methenyltetrahydrofolate Cyclohydrolase, EC 3.5.4.9
   Water + 5,10-Methenyltetrahydrofolate <=> 10-Formyltetrahydrofolate + proton  (cytosol)
   Genes: ERR2221254.contigs.RAST.CDS.839 or (ERR2221254.contigs.RAST.CDS.1393 and ERR2221254.contigs.RAST.CDS.1393)

13. dihydropteroate synthase, EC 2.5.1.15
   2-Amino-4-hydroxy-6-hydroxymethyl-7,8-dihydropteridine diphosphate + 4-Aminobenzoate => Dihydropteroate + Diphosphate  (cytosol)
   Genes: ERR2221254.contigs.RAST.CDS.3517

14. alkaline phosphatase (Dihydroneopterin), EC 3.1.3.1
   7,8-dihydroneopterin 3-triphosphate(4-) + 3 Water => Dihydroneopterin + 2 proton + 3 hydrogenphosphate  (cytosol)
   Genes: ERR2221254.contigs.RAST.CDS.1228 or ERR2221254.contigs.RAST.CDS.1069

15. dihydroneopterin aldolase, EC 4.1.2.25
   Dihydroneopterin => 2-Amino-4-hydroxy-6-hydroxymethyl-7,8-dihydropteridine + glycolaldehyde  (cytosol)
   Genes: ERR2221254.contigs.RAST.CDS.4055

16. 2-amino-4-hydroxy-6-hydroxymethyldihydropteridine diphosphokinase, EC 2.7.6.3
   2-Amino-4-hydroxy-6-hydroxymethyl-7,8-dihydropteridine + ATP => 2-Amino-4-hydroxy-6-hydroxymethyl-7,8-dihydropteridine diphosphate + AMP + proton  (cytosol)
   Genes: ERR2221254.contigs.RAST.CDS.1645 or ERR2221254.contigs.RAST.CDS.3825

17. Meso-diaminopimelate D-dehydrogenase, EC 1.4.1.16
   meso-2,6-Diaminoheptanedioate + Water + Nicotinamide adenine dinucleotide phosphate <=> proton + L-2-Amino-6-oxopimelate + Nicotinamide adenine dinucleotide phosphate - reduced + Ammonium  (cytosol)
   Genes: ERR2221254.contigs.RAST.CDS.3876

18. Formiminotetrahydrofolate Cyclodeaminase (Ec 4.3.1.4), EC 3.2.1.18
   5-Formiminotetrahydrofolate + 2 proton <=> 5,10-Methenyltetrahydrofolate + Ammonium  (cytosol)
   Genes: ERR2221254.contigs.RAST.CDS.4306

19. Methylenetetrahydrofolate Dehydrogenase (NADP), EC 1.5.1.5
   5,10-Methylenetetrahydrofolate + Nicotinamide adenine dinucleotide phosphate <=> 5,10-Methenyltetrahydrofolate + Nicotinamide adenine dinucleotide phosphate - reduced  (cytosol)
   Genes: ERR2221254.contigs.RAST.CDS.1393 and ERR2221254.contigs.RAST.CDS.1393

20. 5-Formethyltetrahydrofolate Cyclo-Ligase, EC 6.3.3.2
   5-formyltetrahydrofolate(2-) + ATP => ADP + 5,10-Methenyltetrahydrofolate + hydrogenphosphate  (cytosol)
   Genes: ERR2221254.contigs.RAST.CDS.3352

21. methylenetetrahydrofolate reductase NADPH2, EC 1.5.1.20
   5-Methyltetrahydrofolate + Nicotinamide adenine dinucleotide phosphate <=> 2 proton + 5,10-Methylenetetrahydrofolate + Nicotinamide adenine dinucleotide phosphate - reduced  (cytosol)
   Genes: ERR2221254.contigs.RAST.CDS.3242 or ERR2221254.contigs.RAST.CDS.3642

22. GTP 7, 8-8, 9-Dihydrolase, EC 3.5.4.16
   GTP + Water => Formamidopyrimidine nucleoside triphosphate  (cytosol)
   Genes: ERR2221254.contigs.RAST.CDS.3560

23. Formamidopyrimidine Nucleoside Triphosphate 7, 8-8, 9-Dihydrolase, EC 3.5.4.16
   Formamidopyrimidine nucleoside triphosphate + Water => 2,5-Diaminopyrimidine nucleoside triphosphate + Formate + proton  (cytosol)
   Genes: ERR2221254.contigs.RAST.CDS.3560

24. GTP 7, 8-8, 9-Dihydrolase, EC 3.5.4.16
   2,5-Diaminopyrimidine nucleoside triphosphate => 2,5-Diamino-6-(5-triphosphoryl-3,4-trihydroxy-2-oxopentyl)- amino-4-oxopyrimidine  (cytosol)
   Genes: ERR2221254.contigs.RAST.CDS.3560

25. 2-Amino-4-Hydroxy-6- (Erythro-1, 2, 3-Trihydroxypropyl) Dihydropteridine Triphosphate 7, 8-8, 9-Dihydrolase, EC 3.5.4.16
   7,8-dihydroneopterin 3-triphosphate(4-) + Water => 2,5-Diamino-6-(5-triphosphoryl-3,4-trihydroxy-2-oxopentyl)- amino-4-oxopyrimidine  (cytosol)
   Genes: ERR2221254.contigs.RAST.CDS.3560